N-Glycan biosynthesis in an organism or community that the file does not name
Subsystem of yli (kcorreia/cobrapy), a genome-scale metabolic model of an organism or community that the file does not name. It holds 4 reactions.

reaction | equation | compartment | EC | gene rule | PMID
R0933: Dolichyl-diphosphate phosphohydrolase | H2O + Dolichyl diphosphate => Dolichol phosphate + 3 H+ + Phosphate | cytosol | - | - | -
R0935: GDPmannose:dolichyl-phosphate O-beta-D-mannosyltransferase | Dolichol phosphate + GDP-D-mannose => Dolichyl phosphate D-mannose + GDP | cytosol | - | - | -
R0936: Dolichyl-phosphate-mannose--protein mannosyltransferase, | Dolichyl phosphate D-mannose => Dolichol phosphate + H+ + Mannan | cytosol | - | - | -
R0934: CTP:dolichol O-phosphotransferase | CTP + Dolichol => CDP + Dolichol phosphate + H+ | cytosol | - | - | -